Fructose and mannose metabolism in Saccharomyces cerevisiae S288C
Subsystem of Model Exported from COBRA Toolbox (hongzhonglu/yeast_GEM_multi_omics_analysis), a genome-scale metabolic model of Saccharomyces cerevisiae S288C. It holds 7 reactions and 7 genes.

1. mannose-1-phosphate guanylyltransferase
   D-mannose 1-phosphate + GTP + H+ => diphosphate + GDP-alpha-D-mannose  (cytoplasm)
   Genes: PSA1 [YDL055C]

2. phosphomannomutase
   D-mannose 1-phosphate <=> D-mannose 6-phosphate  (cytoplasm)
   Genes: SEC53 [YFL045C]

3. mannose-6-phosphate isomerase
   D-mannose 6-phosphate <=> D-fructose 6-phosphate  (cytoplasm)
   Genes: PMI40 [YER003C]
   Note: alternative MetaNetX ID MNXR124423 (PR #220)

4. fructose-1-phosphate kinase
   ATP + D-fructose 1-phosphate => ADP + D-fructose 1,6-bisphosphate + H+  (cytoplasm)

5. ATP:D-fructose-6-phosphate 2-phosphotransferase
   ATP + beta-D-Fructose 6-phosphate => ADP + beta-D-fructose 2,6-bisphosphate + H+  (cytoplasm)
   Genes: YLR345W
   Note: added after new annotation (PR #142)

6. fructose-2,6-bisphosphate 2-phosphatase
   beta-D-fructose 2,6-bisphosphate + H2O => D-fructose 6-phosphate + phosphate  (cytoplasm)
   Genes: YLR345W or FBP26 [YJL155C]

7. D-glyceraldehyde kinase
   ATP + D-glyceraldehyde => ADP + glyceraldehyde 3-phosphate + H+  (cytoplasm)
   Genes: DAK1 [YML070W] or DAK2 [YFL053W]
   Note: New rxns from databases curation (PR #304)

Genes: YLR345W, FBP26, PSA1, PMI40, SEC53, DAK1, DAK2